Ubiquinone biosynthesis in Acinetobacter baumannii strain 470.775
Subsystem of iCN718 strain model 470.775, a genome-scale metabolic model of Acinetobacter baumannii strain 470.775. It holds 16 reactions and 8 genes.

reaction | equation | compartment | EC | gene rule | PMID
ICHORS: Isochorismate synthase | Chorismate ⇌ Isochorismate | cytosol | 5.4.4.2 | ABAYE1104 | -
2S6HCCi: 2 succinyl 6 hydroxy 2 4 cyclohexadiene 1 carboxylate synthase | 2-Oxoglutarate + H+ + Isochorismate → 2-Succinyl-6-hydroxy-2,4-cyclohexadiene-1-carboxylate + CO2 + Pyruvate | cytosol | 2.2.1.9, 2.5.1.64, 4.1.1.71 | - | -
SUCBZS: O-succinylbenzoate-CoA synthase | 2-Succinyl-6-hydroxy-2,4-cyclohexadiene-1-carboxylate → H2O + O-Succinylbenzoate | cytosol | 4.2.1.113 | - | -
SUCBZL: O-succinylbenzoate-CoA ligase | ATP C10H12N5O13P3 + CoA + O-Succinylbenzoate → AMP C10H12N5O7P + Diphosphate + O-Succinylbenzoyl-CoA | cytosol | 6.2.1.26 | - | -
NPHS: Naphthoate synthase | O-Succinylbenzoyl-CoA → CoA + 1,4-Dihydroxy-2-naphthoate | cytosol | 4.1.3.36 | - | -
DHNAOT: 1,4-dihydroxy-2-naphthoate octaprenyltransferase | 1,4-Dihydroxy-2-naphthoate + All-trans-Octaprenyl diphosphate → 2-Demethylmenaquinone 8 + CO2 + H+ + Diphosphate | cytosol | - | ABAYE1128 | -
AMMQT8: S-adenosylmethione:2-demthylmenaquinone methyltransferase (menaquinone 8) | 2-Demethylmenaquinone 8 + S-Adenosyl-L-methionine + H+ → S-Adenosyl-L-homocysteine + Menaquinol 8 | cytosol | - | ABAYE3424 | -
OHPHM: 2-octaprenyl-6-hydroxyphenol methylase | 2-Octaprenyl-6-hydroxyphenol + S-Adenosyl-L-methionine ⇌ 2-Octaprenyl-6-methoxyphenol + S-Adenosyl-L-homocysteine + H+ | cytosol | 2.1.1.222 | ABAYE3834 | -
OMPHHX: 2-octaprenyl-6-methoxyphenol hydroxylase | 2-Octaprenyl-6-methoxyphenol + 0.5 O2 → 2-Octaprenyl-6-methoxy-1,4-benzoquinol | cytosol | - | ABAYE2678 | -
OMBZLM: 2-Octaprenyl-6-methoxy-benzoquinol methylase | 2-Octaprenyl-6-methoxy-1,4-benzoquinol + S-Adenosyl-L-methionine → 2-Octaprenyl-3-methyl-6-methoxy- 1,4-benzoquinol + S-Adenosyl-L-homocysteine + H+ | cytosol | 2.1.1.201 | ABAYE3424 | -
OMMBLHX3: 2-Octaprenyl-3-methyl-6-methoxy-1,4-benzoquinol hydroxylase (anaerobic) | 2-Octaprenyl-3-methyl-6-methoxy- 1,4-benzoquinol + 2 ATP C10H12N5O13P3 + 3 H2O + NAD+ ⇌ 2-Octaprenyl-3-methyl-5-hydroxy-6-methoxy-1,4-benzoquinol + 2 ADP C10H12N5O10P2 + 3 H+ + NADH + 2 Phosphate | cytosol | - | ABAYE1427 | -
DMQMT: 3-Dimethylubiquinonol 3-methyltransferase | 2-Octaprenyl-3-methyl-5-hydroxy-6-methoxy-1,4-benzoquinol + S-Adenosyl-L-methionine → S-Adenosyl-L-homocysteine + H+ + Ubiquinol-8 | cytosol | 2.1.1.64 | ABAYE3834 | -
CHRPL: Chorismate pyruvate lyase | Chorismate ⇌ 4-Hydroxybenzoate + Pyruvate | cytosol | 4.1.3.40 | ABAYE1127 | -
HBZOPT: Hydroxybenzoate octaprenyltransferase | 4-Hydroxybenzoate + All-trans-Octaprenyl diphosphate → 3-Octaprenyl-4-hydroxybenzoate + Diphosphate | cytosol | 2.5.1.39 | ABAYE1128 | -
OPHHX: 2-Octaprenylphenol hydroxylase | 2-Octaprenylphenol + 0.5 O2 → 2-Octaprenyl-6-hydroxyphenol | cytosol | - | ABAYE3426 | -
URFGTT | 2-Octaprenyl-6-methoxy-1,4-benzoquinone + S-Adenosyl-L-methionine → 2-Octaprenyl-3-methyl-6-methoxy-1,4-benzoquinone + S-Adenosyl-L-homocysteine + H+ | cytosol | 2.1.1.163, 2.1.1.201 | ABAYE3424 | -